One subsystem of AedesFastafaa_SEED_model (natJimenez/eukaryo_methods), a genome-scale metabolic model of an organism or community that the file does not name: 3 reactions.
The model file names no subsystems; reactions are grouped by the subsystem or pathway that their identifiers have in BiGG, VMH, KEGG or MetaCyc, so a group may be only a fragment of its pathway.

reaction | equation | compartment | EC | gene rule | PMID
dihydrogeranylgeranyl-diphosphate:NADP+ oxidoreductase | NADPH + H+ + Geranylgeranyl diphosphate → NADP + Dihydrogeranylgeranyl diphosphate | stroma_0 | 1.3.1.- | unknown gene | -
tetrahydrogeranylgeranyl-diphosphate:NADP+ oxidoreductase | NADPH + H+ + Dihydrogeranylgeranyl diphosphate → NADP + Tetrahydrogeranylgeranyl diphosphate | stroma_0 | 1.3.1.- | unknown gene | -
phytyl-diphosphate:NADP+ oxidoreductase | NADPH + H+ + Tetrahydrogeranylgeranyl diphosphate → NADP + Phytyl diphosphate | stroma_0 | 1.3.1.- | unknown gene | -

Subsystem: phytyl diphosphate biosynthesis